# Glycerolipid metabolism - Marinobacter nauticus VT8
KEGG pathway maq00561
Organism: Marinobacter nauticus VT8 (Prokaryotes > Bacteria > other Gammaproteobacteria > Marinobacter)
Derived from the reference map by orthology, which does not show that the pathway is active here.
Class: Metabolism > Lipid metabolism

Acylglycerol degradation (module M00098, partly present):
1) Triacylglycerol => 1,2-Diacyl-sn-glycerol. Triacylglycerol + H2O <=> 1,2-Diacyl-sn-glycerol + Fatty acid (R02250, EC 3.1.1.3). Catalysed by TAG lipase / steryl ester hydrolase / phospholipase A2 / LPA acyltransferase: Maqu_1588.
2) 1,2-Diacyl-sn-glycerol => 1-Acylglycerol. 1,2-Diacyl-sn-glycerol + H2O <=> 1-Acylglycerol + Fatty acid (R02687, EC 3.1.1.3). Catalysed by TAG lipase / steryl ester hydrolase / phospholipase A2 / LPA acyltransferase: Maqu_1588.
3) 1-Acylglycerol => Glycerol. Reaction R01351. No gene is listed for this step.

Further reactions:
sn-Glycerol 3-phosphate => 1-Acyl-sn-glycerol 3-phosphate. sn-Glycerol 3-phosphate + Acyl-CoA <=> 1-Acyl-sn-glycerol 3-phosphate + CoA (R00851, EC 2.3.1.15). Catalysed by glycerol-3-phosphate O-acyltransferase: Maqu_2228.
1-Acyl-sn-glycerol 3-phosphate => Phosphatidate. Phosphatidate + CoA <=> 1-Acyl-sn-glycerol 3-phosphate + Acyl-CoA (R02241, EC 2.3.1.51). Catalysed by 1-acyl-sn-glycerol-3-phosphate acyltransferase: Maqu_3400, Maqu_3682; TAG lipase / steryl ester hydrolase / phospholipase A2 / LPA acyltransferase: Maqu_1588.
1,2-Diacyl-sn-glycerol => Triacylglycerol. Triacylglycerol + CoA <=> 1,2-Diacyl-sn-glycerol + Acyl-CoA (R02251, EC 2.3.1.20). Catalysed by wax synthase / diacylglycerol O-acyltransferase: Maqu_0168, Maqu_0851, Maqu_3067, Maqu_3371, Maqu_3411.
Glycerol => sn-Glycerol 3-phosphate. ATP + Glycerol <=> ADP + sn-Glycerol 3-phosphate (R00847, EC 2.7.1.30). Catalysed by glycerol kinase: Maqu_2319.
Acyl phosphate + sn-Glycerol 3-phosphate => 1-Acyl-sn-glycerol 3-phosphate. Acyl phosphate + sn-Glycerol 3-phosphate <=> 1-Acyl-sn-glycerol 3-phosphate + Orthophosphate (R12241, EC 2.3.1.275). Catalysed by acyl phosphate:glycerol-3-phosphate acyltransferase: Maqu_0662.
1,2-Diacyl-sn-glycerol => 1,2-Diacyl-3-alpha-D-glucosyl-sn-glycerol. UDP-glucose + 1,2-Diacyl-sn-glycerol <=> UDP + 1,2-Diacyl-3-alpha-D-glucosyl-sn-glycerol (R10850, EC 2.4.1.337). Catalysed by 1,2-diacylglycerol 3-alpha-glucosyltransferase: Maqu_3009.
D-Glyceraldehyde <=> D-Glycerate. D-Glyceraldehyde + NAD+ + H2O <=> D-Glycerate + NADH + H+ (R01752, EC 1.2.1.3). Catalysed by aldehyde dehydrogenase (NAD+): Maqu_0438, Maqu_0607.
D-Glycerate => 2-Phospho-D-glycerate. D-Glycerate + ATP <=> 2-Phospho-D-glycerate + ADP (R08572, EC 2.7.1.165). Catalysed by glycerate 2-kinase: Maqu_2051.
Glycerol <=> D-Glyceraldehyde. Glycerol + NADP+ <=> D-Glyceraldehyde + NADPH + H+ (R01041, EC 1.1.1.2). Catalysed by alcohol dehydrogenase (NADP+): Maqu_1375.
Acyl-[acyl-carrier protein] => Acyl phosphate. Acyl-[acyl-carrier protein] + Orthophosphate <=> Acyl phosphate + Acyl-carrier protein (R12240, EC 2.3.1.274). Catalysed by phosphate acyltransferase: Maqu_1869.
